The Consensus Genome-Scale Metabolic Model of Yeast (hongzhonglu/digital_cell_course): Alanine, aspartate and glutamate metabolism
Organism: Saccharomyces cerevisiae S288C
14 reactions and 16 genes.

reaction | equation | compartment | EC | gene rule | PMID
r_0012: 1-pyrroline-5-carboxylate dehydrogenase | 1-pyrroline-5-carboxylate + 2 H2O + NAD => H+ + L-glutamate + NADH | mitochondrion | 1.2.1.88 | PUT2 [YHR037W] | 387737
r_0674: L-alanine transaminase | 2-oxoglutarate + L-alanine <=> L-glutamate + pyruvate | mitochondrion | 2.6.1.2 | ALT1 [YLR089C] | -
r_0218: aspartate transaminase | 2-oxoglutarate + L-aspartate <=> L-glutamate + oxaloacetate | peroxisome | 2.6.1.1 | AAT2 [YLR027C] | 9288922
r_0471: glutamate dehydrogenase (NADP) | 2-oxoglutarate + ammonium + H+ + NADPH => H2O + L-glutamate + NADP(+) | cytoplasm | 1.4.1.4 | GDH3 [YAL062W] or GDH1 [YOR375C] | -
r_0216: aspartate transaminase | 2-oxoglutarate + L-aspartate <=> L-glutamate + oxaloacetate | cytoplasm | 2.6.1.1 | AAT2 [YLR027C] | 1859361
r_0469: glutamate decarboxylase | H+ + L-glutamate => carbon dioxide + gamma-aminobutyrate | cytoplasm | 4.1.1.15 | GAD1 [YMR250W] | 11031268
r_0068: 4-aminobutyrate transaminase | 2-oxoglutarate + gamma-aminobutyrate => L-glutamate + succinic semialdehyde | cytoplasm | 2.6.1.19 | UGA1 [YGR019W] | 10590462
r_0476: glutamine synthetase | ammonium + ATP + L-glutamate => ADP + H+ + L-glutamine + phosphate | cytoplasm | 6.3.1.2 | GLN1 [YPR035W] | 9611819
r_0211: asparagine synthase (glutamine-hydrolysing) | ATP + H2O + L-aspartate + L-glutamine => AMP + diphosphate + H+ + L-asparagine + L-glutamate | cytoplasm | 6.3.5.4 | ASN2 [YGR124W] or ASN1 [YPR145W] | 9881155
r_0679: L-asparaginase | H2O + L-asparagine => ammonium + L-aspartate | cytoplasm | 3.5.1.1 | ASP1 [YDR321W] | 8026756
r_4226: L-Alanine:2-oxoglutarate aminotransferase | 2-oxoglutarate + L-alanine <=> L-glutamate + pyruvate | cytoplasm | 2.6.1.2 | ALT2 [YDR111C] | -
r_0472: glutamate synthase (NADH2) | 2-oxoglutarate + H+ + L-glutamine + NADH => 2 L-glutamate + NAD | cytoplasm | 1.4.1.14 | GLT1 [YDL171C] | 9657994
r_0477: glutamine-fructose-6-phosphate transaminase | D-fructose 6-phosphate + L-glutamine => alpha-D-glucosamine 6-phosphate + L-glutamate | cytoplasm | 2.6.1.16 | YMR084W or GFA1 [YKL104C] | 2656689
r_1023: succinate-semialdehyde dehydrogenase (NADP) | H2O + NADP(+) + succinic semialdehyde => 2 H+ + NADPH + succinate | cytoplasm | 1.2.1.16 | UGA2 [YBR006W] | 11031268

Genes: PUT2, UGA1, ASN2, ASN1, AAT2, GAD1, GDH3, GDH1, GLT1, GLN1, YMR084W, GFA1, ALT1, ASP1, UGA2, ALT2